Pyridoxin (Vitamin B6) Biosynthesis in Deinococcus radiodurans R1 = ATCC 13939 = DSM 20539
Subsystem of Deinococcus_radiodurans_R1_SEED_model (yw595/SEED), a genome-scale metabolic model of Deinococcus radiodurans R1 = ATCC 13939 = DSM 20539. It holds 7 reactions and 5 genes.

1. ATP:pyridoxal 5'-phosphotransferase, EC 2.7.1.35
   ATP + Pyridoxal <=> ADP + Pyridoxal phosphate  (cytosol)
   Genes: peg.2998

2. D-erythrose 4-phosphate:NAD+ oxidoreductase, EC 1.2.1.72
   H2O + NAD + D-Erythrose4-phosphate <=> NADH + 2 H+ + 4-Phosphoerythronate  (cytosol)
   Genes: peg.1525

3. rxn05144
   L-Glutamine + Glyceraldehyde3-phosphate + D-Ribulose5-phosphate => 3 H2O + Phosphate + Pyridoxal phosphate + L-Glutamate + 2 H+  (cytosol)
   Genes: peg.1548 and peg.1549

4. ATP:pyridoxal 5'-phosphotransferase, EC 2.7.1.35
   ATP + PM <=> ADP + Pyridoxamine phosphate  (cytosol)
   Genes: peg.2998

5. Pyridoxamine-5'-phosphate:oxygen oxidoreductase (deaminating), EC 1.4.3.5
   H2O + O2 + Pyridoxamine phosphate => NH3 + Pyridoxal phosphate + H2O2  (cytosol)
   Genes: peg.677

6. ATP:pyridoxal 5'-phosphotransferase, EC 2.7.1.-, 2.7.1.35
   ATP + Pyridoxol <=> ADP + Pyridoxine phosphate  (cytosol)
   Genes: peg.2998

7. Pyridoxine 5-phosphate:oxygen oxidoreductase (deaminating), EC 1.4.3.5
   O2 + Pyridoxine phosphate => Pyridoxal phosphate + H2O2  (cytosol)
   Genes: peg.677

Genes: peg.2998, peg.1525, peg.677, peg.1548, peg.1549